One subsystem of 2420309.3 (emmamglass/PATHGENN), a genome-scale metabolic model of Streptococcus sp. FDAARGOS_521: 6 reactions and 3 genes.
The model file names no subsystems; reactions are grouped by the subsystem or pathway that their identifiers have in BiGG, VMH, KEGG or MetaCyc, so a group may be only a fragment of its pathway.
Identifiers like sag:SAG0523 are KEGG genes, often of other species, which seem to stand in for this genome's matching genes.

1. (S,S)-Butane-2,3-diol:NAD+ oxidoreductase, EC 1.1.1.76
   (S,S)-2,3-Butanediol + NAD ⇌ NADH + H+ + ACTN  (cytosol)
   Genes: sag:SAG0523

2. Acetoin:NAD+ oxidoreductase, EC 1.1.1.-, 1.1.1.304, 1.1.1.5
   ACTN + NAD ⇌ DTYL + NADH + H+  (cytosol)
   Genes: sag:SAG0523

3. (R)-Acetoin:NAD+ oxidoreductase, EC 1.1.1.303
   (-)-acetoin + NAD ⇌ NADH + H+ + DTYL  (cytosol)
   Genes: sag:SAG0523

4. (R,R)-Butane-2,3-diol:NAD+ oxidoreductase, EC 1.1.1.4
   BDOH + NAD ⇌ NADH + H+ + ACTN  (cytosol)
   Genes: sag:SAG0523

5. (S)-2-Hydroxy-2-Methyl-3-Oxobutanoate Carboxy-Lyase, EC 4.1.1.5
   H+ + (2S)-2-hydroxy-2-methyl-3-oxobutanoate → CO2 + (-)-acetoin  (cytosol)
   Genes: sag:SAG1191

6. butanal dehydrogenase, EC 1.2.1.10, 1.2.1.57, 1.2.1.87
   Butanal + NAD + CoA ⇌ NADH + H+ + Butyryl-CoA  (cytosol)
   Genes: sag:SAG0053

Genes: sag:SAG0523, sag:SAG1191, sag:SAG0053

Subsystem: Butanoate metabolism